One subsystem of 38323.36 (emmamglass/PATHGENN), a genome-scale metabolic model of Bartonella henselae: 17 reactions and 12 genes.
The model file names no subsystems; reactions are grouped by the subsystem or pathway that their identifiers have in BiGG, VMH, KEGG or MetaCyc, so a group may be only a fragment of its pathway.
Gene identifiers with a prefix, such as bhe:BH04020, appear to be sequence matches in KEGG and can belong to other species.

- 2-Octaprenyl-3-methyl-5-hydroxy-6-methoxy-1,4-benzoquinone + S-Adenosyl-L-methionine ⇌ S-Adenosyl-homocysteine + Ubiquinone-8 + 3 H+ in the cytosol. R05614 (EC 2.1.1.64), encoded by bhe:BH04020 or kfl:Kfla_2724.
- 2-Octaprenyl-6-hydroxyphenol + S-Adenosyl-L-methionine ⇌ 2-Octaprenyl-6-methoxyphenol + S-Adenosyl-homocysteine + H+ in the cytosol. S-Adenosyl-L-Methionine:3-(All-Trans-Octaprenyl)Benzene-1,2-Diol 2-O-Methyltransferase (EC 2.1.1.222), encoded by bhe:BH04020 or kfl:Kfla_2724.
- 3-Polyprenylcatechol + S-Adenosyl-L-methionine ⇌ 2-Polyprenyl-6-methoxyphenol + S-Adenosyl-homocysteine + H+ in the cytosol. S-Adenosyl-L-Methionine:3-Polyprenylcatechol 1-O-Methyltransferase; (EC 2.1.1.-, 2.1.1.222), encoded by bhe:BH04020 or kfl:Kfla_2724.
- 2-Polyprenyl-3-methyl-5-hydroxy-6-methoxy-1,4-benzoquinone + S-Adenosyl-L-methionine ⇌ S-Adenosyl-homocysteine + Q in the cytosol. R08781 (EC 2.1.1.114, 2.1.1.64), encoded by bhe:BH04020 or kfl:Kfla_2724.
- 2-Polyprenyl-6-methoxy-1,4-benzoquinone + S-Adenosyl-L-methionine ⇌ 2-Polyprenyl-3-methyl-6-methoxy-1,4-benzoquinone + S-Adenosyl-homocysteine + H+ in the cytosol. R08774 (EC 2.1.1.201), encoded by bhe:BH00400.
- 2dmmq7 + S-Adenosyl-L-methionine ⇌ S-Adenosyl-homocysteine + H+ + mql7 in the cytosol. S-Adenosyl-L-Methione:Demethylmenaquinone Methyltransferase (EC 2.1.1.163), encoded by bhe:BH00400.
- Demethylmenaquinol + S-Adenosyl-L-methionine ⇌ S-Adenosyl-homocysteine + H+ + Menaquinol in the cytosol. S-adenosyl-L-methione:demethylmenaquinol methyltransferase (EC 2.1.1.163), encoded by bhe:BH00400.
- NADH + H+ + mql7 ⇌ NAD + Menaquinol in the cytosol. Nadh:Menaquinone Oxidoreductase (EC 1.6.5.2), encoded by mpw:MPR_3659 or dat:HRM2_16600.
- O2 + 2-Polyprenyl-6-methoxyphenol ⇌ 2-Polyprenyl-6-methoxy-1,4-benzoquinone + H2O in the cytosol. R08773 (EC 1.14.13.-), encoded by bhe:BH08540 or bhe:BH15520.
- 2-Octaprenyl-6-methoxy-1,4-benzoquinone + S-Adenosyl-L-methionine → 2-Octaprenyl-3-methyl-6-methoxy-1,4-benzoquinone + S-Adenosyl-homocysteine + H+ in the cytosol. rxn03397_c (EC 2.1.1.201), encoded by bhe:BH00400.
- Demethylphylloquinone + S-Adenosyl-L-methionine → Vitamin K1 + S-Adenosyl-homocysteine + H+ in the cytosol. rxn04674 (EC 2.1.1.163), encoded by bhe:BH00400.
- 4-Hydroxybenzoyl-CoA + H2O → 4-Hydroxybenzoate + CoA + H+ in the cytosol. 4-Hydroxybenzoyl-CoA hydrolase (EC 3.1.2.23), encoded by cmai:BFX80_09195.
- Farnesylfarnesylgeraniol + 4-Hydroxybenzoate → 3-Octaprenyl-4-hydroxybenzoate + PPi + H+ in the cytosol. All-Trans-Octaprenyl-Diphosphate:4-Hydroxybenzoate 3-Octaprenyltransferase (EC 2.5.1.-, 2.5.1.39), encoded by bhe:BH04280.
- Polyprenyl diphosphate + 4-Hydroxybenzoate ⇌ 4-Hydroxy-3-polyprenylbenzoate + PPi + H+ in the cytosol. Polyisopentenylpyrolinate:4-hydroxybenzoate nonaprenyltransferase (EC 2.5.1.-, 2.5.1.39), encoded by bhe:BH04280.
- 2-Oxoglutarate + L-Tyrosine ⇌ L-Glutamate + p-hydroxyphenylpyruvate in the cytosol. Tyrosine Transaminase (EC 2.6.1.1, 2.6.1.5, 2.6.1.57), encoded by bhe:BH11640.
- Chorismate → Pyruvate + 4-Hydroxybenzoate in the cytosol. chorismate pyruvate-lyase (4-hydroxybenzoate-forming) (EC 4.1.3.40), encoded by bhe:BH11580.
- 2-Succinyl-5-enolpyruvyl-6-hydroxy-3-cyclohexene-1-carboxylate → SHCHC + Pyruvate in the cytosol. 5-Enolpyruvoyl-6-Hydroxy-2-Succinylcyclohex-3-Ene-1-Carboxylate Pyruvate-Lyase [(1R,6R)-6-Hydroxy-2-Succinylcyclohexa-2,4-Diene-1-Carboxylate-Forming] (EC 4.2.99.20), encoded by pbf:CFX0092_A0435.

Genes: bhe:BH04020, kfl:Kfla_2724, bhe:BH00400, bhe:BH08540, bhe:BH15520, cmai:BFX80_09195, bhe:BH11640, mpw:MPR_3659, dat:HRM2_16600, bhe:BH11580, bhe:BH04280, pbf:CFX0092_A0435

Subsystem: Ubiquinone and other terpenoid-quinone biosynthesis